One subsystem of K_pneumonieae_rBioNet (opencobra/cobratoolbox), a genome-scale metabolic model of Klebsiella pneumoniae subsp. pneumoniae MGH 78578: 14 reactions and 13 genes.

reaction | equation | compartment | EC | gene rule | PMID
cobalamin biosynthesis | H2O + O2 + Reduced FMN -> Urea + 5,6-Dimethylbenzimidazole + 1,2-Dioxopropanoic acid + D-Erythrose 4-phosphate | cytosol | - | - | -
sirohydrochlorin cobaltochelatase | Co2+ + dihydrosirohydrochlorin -> 3 proton + cobalt-precorrin 2 | cytosol | 4.99.1.3 | KPN_03190 | -
precorrin-2 C20-methyltransferase | S-Adenosyl-L-methionine + cobalt-precorrin 2 -> proton + S-Adenosyl-L-homocysteine + cobalt-precorrin 3 | cytosol | 2.1.1.151 | KPN_03189 | -
precorrin-3B C17-methyltransferase | S-Adenosyl-L-methionine + cobalt-precorrin 3 -> S-Adenosyl-L-homocysteine + cobalt-precorrin 4 | cytosol | 2.1.1.131 | KPN_03192 | -
precorrin-4 C11-methyltransferase | S-Adenosyl-L-methionine + cobalt-precorrin 4 -> proton + S-Adenosyl-L-homocysteine + cobalt-precorrin 5 | cytosol | 2.1.1.133 | KPN_03194 | -
precorrin-5 C1-methyltransferase | H2O + S-Adenosyl-L-methionine + cobalt-precorrin 5 -> proton + Acetaldehyde + S-Adenosyl-L-homocysteine + cobalt-precorrin 6 | cytosol | 2.1.1.- | KPN_03193 and KPN_03197 | -
precorrin-6A reductase | proton + Nicotinamide adenine dinucleotide phosphate - reduced + cobalt-precorrin 6 -> Nicotinamide adenine dinucleotide phosphate + cobalt-dihydro-precorrin 6 | cytosol | 1.3.1.54 | KPN_03191 | -
precorrin-6Y C5,15-methyltransferase (decarboxylating) | 2 S-Adenosyl-L-methionine + cobalt-dihydro-precorrin 6 -> proton + CO2 + 2 S-Adenosyl-L-homocysteine + cobalt-precorrin 8 | cytosol | 2.1.1.132 | KPN_03196 and KPN_03195 | -
precorrin-8X methylmutase | cobalt-precorrin 8 <-> Cobyrinate | cytosol | 5.4.99.60 | KPN_03198 | -
Cob(II)yrinate a,c-diamide synthase (glutamine-hydrolysing) | H2O + 2 ATP(4-) + 2 L-Glutamine + Cobyrinate -> proton + 2 ADP + Diphosphate + 2 L-Glutamate + Cob(II)yrinate a,c diamide | cytosol | - | - | -
cob(II)yrinic acid a,c-diamide reductase (fmn-dependent) | Reduced FMN + 2 Cob(II)yrinate a,c diamide -> 2 proton + 2 Cob(I)yrinate a,c diamide + FMN | cytosol | 1.16.8.1 | - | -
cob(I)yrinic acid a,c-diamide adenosyltransferase | proton + ATP(4-) + Cob(I)yrinate a,c diamide -> Adenosyl cobyrinate diamide + Inorganic triphosphate | cytosol | 2.5.1.17 | KPN_01266 | -
adenosylcobyric acid synthase (glutamine-hydrolysing) | 4 H2O + 4 ATP(4-) + 4 L-Glutamine + Adenosyl cobyrinate diamide -> 4 proton + 4 ADP + 4 hydrogenphosphate + 4 L-Glutamate + adenosyl-cobyric acid | cytosol | 6.3.5.10 | KPN_03184 | -
adenosylcobinamide-phosphate synthase | ATP(4-) + adenosyl-cobyric acid + 1-Aminopropan-2-ol -> proton + ADP + hydrogenphosphate + Adenosyl cobinamide | cytosol | 6.3.1.10 | KPN_03199 | -

Genes: KPN_03199, KPN_03184, KPN_03189, KPN_03192, KPN_03194, KPN_03193, KPN_03197, KPN_03196, KPN_03195, KPN_03191, KPN_03198, KPN_01266, KPN_03190

Subsystem: Vitamin B12 Metabolism